A KEGG organism pathway
Organism: Bacillus sp. S3 (Prokaryotes > Bacteria > Bacilli > Bacillus)
Projected from a reference pathway through KEGG orthologs, so not all of it need apply to this organism.

Reaction sequence 1
(1) L-Valine <=> 3-Methyl-2-oxobutanoic acid. L-Valine + 2-Oxoglutarate <=> 3-Methyl-2-oxobutanoic acid + L-Glutamate (R01214, EC 2.6.1.42). Catalysed by branched-chain amino acid aminotransferase: FAY30_03685, ilvE (FAY30_05525).
(2) 3-Methyl-2-oxobutanoic acid => 2-Dehydropantoate. 5,10-Methylenetetrahydrofolate + 3-Methyl-2-oxobutanoic acid + H2O <=> Tetrahydrofolate + 2-Dehydropantoate (R01226, EC 2.1.2.11). Catalysed by 3-methyl-2-oxobutanoate hydroxymethyltransferase: panB (FAY30_15860).
(3) 2-Dehydropantoate <=> (R)-Pantoate. (R)-Pantoate + NADP+ <=> 2-Dehydropantoate + NADPH + H+ (R02472, EC 1.1.1.169). Catalysed by 2-dehydropantoate 2-reductase: FAY30_08660.
(4) New starting compound: L-Aspartate => beta-Alanine. L-Aspartate <=> beta-Alanine + CO2 (R00489, EC 4.1.1.11). Catalysed by aspartate 1-decarboxylase: panD (FAY30_15850).
(5) (R)-Pantoate + beta-Alanine => Pantothenate. ATP + (R)-Pantoate + beta-Alanine <=> AMP + Diphosphate + Pantothenate (R02473, EC 6.3.2.1). Catalysed by pantoate--beta-alanine ligase: FAY30_15855.

Reaction sequence 2
(1) Pantothenate => D-4'-Phosphopantothenate. ATP + Pantothenate <=> ADP + D-4'-Phosphopantothenate (R03018, EC 2.7.1.33). Catalysed by type III pantothenate kinase: FAY30_00410.
(2) D-4'-Phosphopantothenate => (R)-4'-Phosphopantothenoyl-L-cysteine. CTP + D-4'-Phosphopantothenate + L-Cysteine <=> CMP + Diphosphate + (R)-4'-Phosphopantothenoyl-L-cysteine (R04231, EC 6.3.2.5). Catalysed by phosphopantothenoylcysteine decarboxylase / phosphopantothenate---cysteine ligase: coaBC (FAY30_08915).
(3) (R)-4'-Phosphopantothenoyl-L-cysteine => Pantetheine 4'-phosphate. (R)-4'-Phosphopantothenoyl-L-cysteine <=> Pantetheine 4'-phosphate + CO2 (R03269, EC 4.1.1.36). Catalysed by phosphopantothenoylcysteine decarboxylase / phosphopantothenate---cysteine ligase: coaBC.
(4) Pantetheine 4'-phosphate <=> Dephospho-CoA. ATP + Pantetheine 4'-phosphate <=> Diphosphate + Dephospho-CoA (R03035, EC 2.7.7.3). Catalysed by pantetheine-phosphate adenylyltransferase: coaD (FAY30_08595).
(5) Dephospho-CoA => CoA. ATP + Dephospho-CoA <=> ADP + CoA (R00130, EC 2.7.1.24). Catalysed by dephospho-CoA kinase: FAY30_18235.

Reaction sequence 3
(1) Uracil <=> 5,6-Dihydrouracil. 5,6-Dihydrouracil + NAD+ <=> Uracil + NADH + H+ (R00977, EC 1.3.1.1). Catalysed by dihydropyrimidine dehydrogenase (NAD+) subunit PreT: FAY30_13360; dihydropyrimidine dehydrogenase (NAD+) subunit PreA: preA (FAY30_13355).
(2) 5,6-Dihydrouracil => 3-Ureidopropionate. 5,6-Dihydrouracil + H2O <=> 3-Ureidopropionate (R02269, EC 3.5.2.2). Catalysed by dihydropyrimidinase: hydA (FAY30_13350).
(3) 3-Ureidopropionate => beta-Alanine. 3-Ureidopropionate + H2O <=> beta-Alanine + CO2 + Ammonia (R00905, EC 3.5.1.6). Catalysed by beta-ureidopropionase / N-carbamoyl-L-amino-acid hydrolase: FAY30_03030, FAY30_25650.
(4) New starting compound: Thymine => (R)-5,6-Dihydrothymine. (R)-5,6-Dihydrothymine + NAD+ <=> Thymine + NADH + H+ (R11026, EC 1.3.1.1). Catalysed by dihydropyrimidine dehydrogenase (NAD+) subunit PreT: FAY30_13360; dihydropyrimidine dehydrogenase (NAD+) subunit PreA: preA.
(5) (R)-5,6-Dihydrothymine => (R)-3-Ureidoisobutyrate. (R)-5,6-Dihydrothymine + H2O <=> (R)-3-Ureidoisobutyrate (R03055, EC 3.5.2.2). Catalysed by dihydropyrimidinase: hydA.
(6) (R)-3-Ureidoisobutyrate => (R)-3-Amino-2-methylpropanoate. (R)-3-Ureidoisobutyrate + H2O <=> (R)-3-Amino-2-methylpropanoate + CO2 + Ammonia (R04666, EC 3.5.1.6). Catalysed by beta-ureidopropionase / N-carbamoyl-L-amino-acid hydrolase: FAY30_03030, FAY30_25650.

Further reactions
  3-Aminopropanal => beta-Alanine. 3-Aminopropanal + NAD+ + H2O <=> beta-Alanine + NADH + H+ (R00904, EC 1.2.1.3). Catalysed by aldehyde dehydrogenase (NAD+): FAY30_13120, FAY30_23635.
  CoA + Apo-[acyl-carrier protein] => Acyl-carrier protein + Adenosine 3',5'-bisphosphate. CoA + Apo-[acyl-carrier protein] <=> Adenosine 3',5'-bisphosphate + Acyl-carrier protein (R01625, EC 2.7.8.7). Catalysed by holo-[acyl-carrier protein] synthase: FAY30_01450.
  Pyruvate => (S)-2-Acetolactate. (S)-2-Acetolactate + CO2 <=> 2 Pyruvate (R00226, EC 2.2.1.6). Catalysed by acetolactate synthase I/II/III large subunit: ilvB (FAY30_05515), FAY30_11895, FAY30_19355, ilvB (FAY30_21235); acetolactate synthase I/III small subunit: ilvN (FAY30_05510).
  (S)-2-Acetolactate => (R)-2,3-Dihydroxy-3-methylbutanoate. (R)-2,3-Dihydroxy-3-methylbutanoate + NADP+ <=> (S)-2-Acetolactate + NADPH + H+ (R04439, EC 1.1.1.86). Catalysed by ketol-acid reductoisomerase: ilvC (FAY30_05505).
  (R)-2,3-Dihydroxy-3-methylbutanoate => 3-Methyl-2-oxobutanoic acid. (R)-2,3-Dihydroxy-3-methylbutanoate <=> 3-Methyl-2-oxobutanoic acid + H2O (R04441, EC 4.2.1.9). Catalysed by dihydroxy-acid dehydratase: ilvD (FAY30_05520).
  Pantetheine => Pantetheine 4'-phosphate. ATP + Pantetheine <=> ADP + Pantetheine 4'-phosphate (R02971, EC 2.7.1.33). Catalysed by type III pantothenate kinase: FAY30_00410.
  N-((R)-Pantothenoyl)-L-cysteine => (R)-4'-Phosphopantothenoyl-L-cysteine. ATP + N-((R)-Pantothenoyl)-L-cysteine <=> ADP + (R)-4'-Phosphopantothenoyl-L-cysteine (R04391, EC 2.7.1.33). Catalysed by type III pantothenate kinase: FAY30_00410.

This pathway is Pantothenate and CoA biosynthesis - Bacillus sp. S3.
KEGG pathway baca00770
Class: Metabolism > Metabolism of cofactors and vitamins

Modules complete in this genome
  Valine/isoleucine biosynthesis, pyruvate => valine / 2-oxobutanoate => isoleucine (M00019)
  Pyrimidine degradation, uracil => beta-alanine, thymine => 3-aminoisobutanoate (M00046)
  Pantothenate biosynthesis, valine/L-aspartate => pantothenate (M00119)
  Coenzyme A biosynthesis, pantothenate => CoA (M00120)
